De Novo Triacylglycerol Biosynthesis TG(18:0/20:3(8Z,11Z,14Z)/20:2(11Z,14Z)) (SMP0159389, PW161058)

Organism: Bos taurus
Category: Metabolite Pathway / Metabolic
Propagated by homology from SMP0033000

Reactions among these elements:
1. Dihydroxyacetone phosphate + NADH => Glycerol 3-phosphate + NAD; catalyst: Glycerol-3-phosphate dehydrogenase [NAD(+)], cytoplasmic (GPD1)
2. Stearoyl-CoA + Glycerol 3-phosphate => Coenzyme A + LysoPA(18:0/0:0); catalyst: Glycerol-3-phosphate acyltransferase (GNPAT), glycerol-3-phosphate acyltransferase
3. LysoPA(18:0/0:0) + Dihomo-γ-Linolenoyl-CoA => Coenzyme A + PA(18:0/20:3(8Z,11Z,14Z)); catalyst: 1-Acyl-sn-glycerol-3-phosphate acyltransferase (AGPAT1)
4. PA(18:0/20:3(8Z,11Z,14Z)) + Water => DG(18:0/20:3(8Z,11Z,14Z)/0:0) + Phosphate; catalyst: Phosphatidate phosphatase
5. DG(18:0/20:3(8Z,11Z,14Z)/0:0) + Eicosadienoyl-CoA => TG(18:0/20:3(8Z,11Z,14Z)/20:2(11Z,14Z)) + Coenzyme A; catalyst: Diacylglycerol O-acyltransferase

Proteins:
Glycerol-3-phosphate dehydrogenase [NAD(+)], cytoplasmic (GPD1, Q5EA88)

Metabolites:
Coenzyme A; DG(18:0/20:3(8Z,11Z,14Z)/0:0); Dihomo-γ-Linolenoyl-CoA; Dihydroxyacetone phosphate; Eicosadienoyl-CoA; Glycerol 3-phosphate; Hydrogen Ion; LysoPA(18:0/0:0); NAD; NADH; PA(18:0/20:3(8Z,11Z,14Z)); Phosphate; Stearoyl-CoA; TG(18:0/20:3(8Z,11Z,14Z)/20:2(11Z,14Z)); Water

Description:
A triglyceride (TG, triacylglycerol, TAG, or triacylglyceride) is an ester derived from glycerol and three fatty acids. Triglycerides are the main constituents of body fat in humans and other animals, as well as vegetable fat. They are also present in the blood to enable the bidirectional transference of adipose fat and blood glucose from the liver, and are a major component of human skin oils. (Wikipedia) De novo biosynthesis of triglycerides is also known as the phosphatidic acid pathway, and it is mainly associated with the liver and adipose tissue. All membrane-localized enzymes are coloured dark green in the image. First, dihydroxyacetone phosphate (or glycerone phosphate) from glycolysis is used by the cytosolic enzyme glycerol-3-phosphate dehydrogenase [NAD(+)] to synthesize sn-glycerol 3-phosphate. Second, the mitochondrial outer membrane enzyme glycerol-3-phosphate acyltransferase esterifies an acyl-group to the sn-1 position of sn-glycerol 3-phosphate to form 1-acyl-sn-glycerol 3-phosphate (lysophosphatidic acid or LPA). The next three steps are localized to the endoplasmic reticulum membrane. The enzyme 1-acyl-sn-glycerol-3-phosphate acyltransferase converts LPA into phosphatidic acid (1,2-diacyl-sn-glycerol 3-phosphate) by esterifying an acyl-group to the sn-2 position of the glycerol backbone. Next, magnesium-dependent phosphatidate phosphatase catalyzes the conversion of phosphatidic acid into diacylglycerol. Last, the enzyme diacylglycerol O-acyltransferase synthesizes triacylglycerol from diacylglycerol and a fatty acyl-CoA.

References:
PMID 16305752, PMID 16276094, PMID 11860120, PMID 19393038, PMID 11827942, PMID 12077321